blankName (saracardoso/Metabolic_Models): Tricarboxylic acid cycle and glyoxylate/dicarboxylate metabolism
Organism: Homo sapiens
47 reactions and 53 genes.

1. MAR04111, EC 1.1.1.42
   H+ + oxalosuccinate => AKG + CO2  (cytosol)
   Genes: IDH1 or IDH2
   Evidence: PMID 16489927, 9866202

2. MAR04112, EC 1.1.1.42
   H+ + oxalosuccinate => AKG + CO2  (mitochondria)
   Genes: IDH1 or IDH2
   Evidence: PMID 16489927, 9866202

3. MAR04209, EC 1.2.4.2
   AKG + H+ + thiamin-PP => 3-carboxy-1-hydroxypropyl-ThPP + CO2  (mitochondria)
   Genes: OGDH or DHTKD1 or OGDHL
   Evidence: PMID 10676873, 3207422

4. MAR06413, EC 1.2.4.2
   3-carboxy-1-hydroxypropyl-ThPP + lipoamide => S-succinyldihydrolipoamide + thiamin-PP  (mitochondria)
   Genes: OGDH or DHTKD1 or OGDHL
   Evidence: PMID 10676873

5. MAR06414, EC 2.3.1.61
   CoA + S-succinyldihydrolipoamide <=> dihydrolipoamide + succinyl-CoA  (mitochondria)
   Genes: DLST
   Evidence: PMID 8076640, 9620315

6. MAR03787, EC 2.8.3.5
   acetoacetate + succinyl-CoA => acetoacetyl-CoA + succinate  (mitochondria)
   Genes: OXCT1 or OXCT2
   Evidence: PMID 8751852 Closed in the default model.

7. MAR04147, EC 6.2.1.4
   CoA + GTP + succinate <=> GDP + Pi + succinyl-CoA  (mitochondria)
   Genes: (SUCLG1 and SUCLG2) or (SUCLA2 and SUCLG1)
   Evidence: PMID 2943604, 3422742, 3956747, 9765291

8. MAR04152, EC 6.2.1.5
   ADP + Pi + succinyl-CoA <=> ATP + CoA + succinate  (mitochondria)
   Genes: (SUCLG1 and SUCLG2) or (SUCLA2 and SUCLG1)
   Evidence: PMID 2943604, 3956747, 9765291

9. MAR04652, EC 1.3.5.1
   fumarate + ubiquinol <=> succinate + ubiquinone  (mitochondria)
   Genes: SDHA and SDHB and SDHC and SDHD
   Evidence: PMID 2843227

10. MAR08743, EC 1.3.5.1
   FADH2 + fumarate <=> FAD + succinate  (mitochondria)
   Genes: SDHA and SDHB and SDHC and SDHD

11. MAR05297, EC 1.2.4.2
   AKG + CoA + NAD+ => CO2 + NADH + succinyl-CoA  (mitochondria)
   Genes: DLD and OGDH and DLST
   Evidence: PMID 18004749, 18206986, 3207422

12. MAR06411, EC 1.2.4.2
   AKG + H+ + lipoamide => CO2 + S-succinyldihydrolipoamide  (mitochondria)
   Genes: OGDH or DHTKD1 or OGDHL
   Evidence: PMID 10676873

13. MAR04113, EC 1.1.1.42
   H+ + oxalosuccinate => AKG + CO2  (peroxisome)
   Genes: IDH1 or IDH2
   Evidence: PMID 16489927, 9866202

14. MAR04149, EC 2.3.3.8
   ATP + citrate + CoA => acetyl-CoA + ADP + OAA + Pi  (cytosol)
   Genes: ACLY
   Evidence: PMID 1371749, 7417478

15. MAR04139, EC 1.1.1.37
   H+ + NADH + OAA => malate + NAD+  (cytosol)
   Genes: MDH1 or MDH1B
   Evidence: PMID 6625603, 7305925 Closed in the default model.

16. MAR04408, EC 4.2.1.2
   fumarate + H2O <=> malate  (cytosol)
   Genes: FH
   Evidence: PMID 7287666

17. MAR04410, EC 4.2.1.2
   fumarate + H2O <=> malate  (mitochondria)
   Genes: FH
   Evidence: PMID 7287666

18. MAR04141, EC 1.1.1.37
   H+ + NADH + OAA <=> malate + NAD+  (mitochondria)
   Genes: MDH2
   Evidence: PMID 6625603, 7305925

19. MAR04454, EC 4.2.1.3
   citrate => isocitrate  (cytosol)
   Genes: ACO1 or IREB2
   Evidence: PMID 15263083, 16511074 Closed in the default model.

20. MAR00710, EC 1.1.1.42
   isocitrate + NADP+ => AKG + CO2 + NADPH  (cytosol)
   Genes: IDH1 or IDH2
   Evidence: PMID 10521434, 15173171

21. MAR04585, EC 1.1.1.42
   H+ + NADPH + oxalosuccinate <=> isocitrate + NADP+  (cytosol)
   Genes: IDH1 or IDH2
   Evidence: PMID 10521434, 16489927, 9866202

22. MAR04458, EC 4.2.1.3
   cis-aconitate + H2O => citrate  (mitochondria)
   Genes: ACO2 or ACO1
   Evidence: PMID 15263083, 16511074 Closed in the default model.

23. MAR04145, EC 2.3.3.1, 2.3.3.3
   citrate + CoA + H+ <=> acetyl-CoA + H2O + OAA  (mitochondria)
   Genes: CS
   Evidence: PMID 12549038

24. MAR04456, EC 4.2.1.3
   citrate => isocitrate  (mitochondria)
   Genes: ACO2 or ACO1
   Evidence: PMID 15263083, 16511074 Closed in the default model.

25. MAR03957, EC 1.1.1.41
   isocitrate + NAD+ => AKG + CO2 + NADH  (mitochondria)
   Genes: IDH3G or IDH3B or IDH3A

26. MAR03958, EC 1.1.1.42
   isocitrate + NADP+ => AKG + CO2 + NADPH  (mitochondria)
   Genes: IDH1 or IDH2

27. MAR04586, EC 1.1.1.42
   H+ + NADPH + oxalosuccinate <=> isocitrate + NADP+  (mitochondria)
   Genes: IDH1 or IDH2
   Evidence: PMID 10521434, 16489927, 9866202

28. MAR04588, EC 1.1.1.42
   H+ + NADH + oxalosuccinate <=> isocitrate + NAD+  (mitochondria)
   Genes: IDH1 or IDH2
   Evidence: PMID 10521434, 16489927, 18484410, 9866202

29. MAR05294, EC 4.1.-.-
   citrate => acetate + OAA  (mitochondria)
   Genes: CLYBL
   Evidence: PMID 11741334

30. MAR04465, EC 1.1.1.79, 1.1.1.81
   H+ + hydroxypyruvate + NADPH => glycerate + NADP+  (cytosol)
   Genes: GRHPR
   Evidence: PMID 2689175, 4835376, 8120891, 9463747

31. MAR08781
   ATP + glycerate => 2-phospho-D-glycerate + ADP + H+  (cytosol) Closed in the default model.

32. MAR04587, EC 1.1.1.42
   H+ + NADPH + oxalosuccinate <=> isocitrate + NADP+  (peroxisome)
   Genes: IDH1 or IDH2
   Evidence: PMID 10521434, 16489927, 9866202

33. MAR04589, EC 4.2.1.3
   cis-aconitate + H2O => isocitrate  (mitochondria)
   Genes: ACO2 or ACO1
   Evidence: PMID 15263083, 16511074 Closed in the default model.

34. MAR07706, EC 1.1.3.15
   glycolate + O2 => glyoxalate + H2O2  (peroxisome)
   Genes: HAO1 or HAO2 Closed in the default model.

35. MAR07704, EC 1.1.3.15
   glyoxalate + H2O + O2 => H+ + H2O2 + oxalate  (peroxisome)
   Genes: HAO1 or HAO2 Closed in the default model.

36. MAR08772, EC 2.7.1.3
   ATP + D-xylulose => ADP + D-xylulose-1-phosphate + H+  (cytosol)
   Genes: KHK

37. MAR08773, EC 4.1.2.13
   D-xylulose-1-phosphate <=> DHAP + glycolaldehyde  (cytosol)
   Genes: ALDOC or ALDOB or ALDOA or LOC112694756

38. MAR08775, EC 1.2.1.4, 1.2.1.5
   glycolaldehyde + H2O + NAD+ => glycolate + 2 H+ + NADH  (cytosol)
   Genes: ALDH3B1 or ALDH3A2 or ALDH3A1 or ALDH3B2 or ALDH9A1 or ALDH7A1 or ALDH1A3

39. MAR08774
   H+ + hydroxypyruvate => CO2 + glycolaldehyde  (cytosol) Closed in the default model.

40. MAR08777
   H+ + hydroxypyruvate => CO2 + glycolaldehyde  (mitochondria) Closed in the default model.

41. MAR08778, EC 1.2.1.3
   glycolaldehyde + H2O + NAD+ => glycolate + 2 H+ + NADH  (mitochondria)
   Genes: ALDH3A2 or ALDH2 or ALDH1B1 or ALDH9A1 or ALDH7A1 Closed in the default model.

42. MAR08779
   glyoxalate + H+ + NADPH => glycolate + NADP+  (mitochondria)
   Genes: GRHPR

43. MAR08780, EC 1.1.1.27
   glyoxalate + H2O + NAD+ => 2 H+ + NADH + oxalate  (cytosol)
   Genes: LDHB or UEVLD or LDHC or LDHAL6A or LDHD or LDHAL6B

44. MAR08782, EC 1.1.1.79, 1.1.1.81
   H+ + hydroxypyruvate + NADH => glycerate + NAD+  (cytosol)
   Genes: GRHPR

45. Hydroxypyruvate Reductase (NADH) (MAR01453), EC 1.1.1.27
   3 H+ + 2 hydroxypyruvate + NADH => NAD+ + 2 (S)-Glycerate  (cytosol)
   Genes: (LDHB and LDHA) or LDHB or LDHA or LDHC or LDHAL6A or LDHD or LDHAL6B
   Evidence: PMID 14635115, 5635456

46. Malate Dehydrogenase, Peroxisomal (MAR08981)
   NAD+ + malate <=> H+ + NADH + OAA  (peroxisome)
   Evidence: PMID 17173541

47. Citrate Lyase (MAR11421), EC 4.1.3.6
   citrate => acetate + OAA  (cytosol)
   Genes: CLYBL
   Evidence: PMID 11741334

Genes: IDH1, IDH2, OXCT1, OXCT2, IDH3G, IDH3B, IDH3A, MDH1, MDH1B, MDH2, CS, SUCLG1, SUCLG2, SUCLA2, ACLY, OGDH, DHTKD1, OGDHL, FH, ACO1, IREB2, ACO2, GRHPR, SDHA, SDHB, SDHC, SDHD, CLYBL, DLD, DLST, HAO1, HAO2, KHK, ALDOC, ALDOB, ALDOA, LOC112694756, ALDH3B1, ALDH3A2, ALDH3A1, ALDH3B2, ALDH9A1, ALDH7A1, ALDH1A3, ALDH2, ALDH1B1, LDHB, UEVLD, LDHC, LDHAL6A, LDHD, LDHAL6B, LDHA